GCA_029023785.1 (dienerlab/2026_strain_course): NAD salvage pathway II (PNC IV cycle)
Organism: an organism or community that the file does not name
3 reactions and 2 genes.

- ATP + Nicotinamide ribonucleotide <-> PPi + NAD in the cytosol. ATP:nicotinamide-nucleotide adenylyltransferase (EC 2.7.7.18), encoded by CP118955_1_1665. KEGG R00137; MetaNetX MNXR95841.
- ATP + Nicotinate ribonucleotide <-> PPi + Deamido-NAD in the cytosol. ATP:nicotinamide-nucleotide adenylyltransferase (EC 2.7.7.18), encoded by CP118955_1_1665. KEGG R03005; MetaNetX MNXR101978.
- ATP + NH3 + Deamido-NAD -> PPi + 2 H+ + NAD + AMP in the cytosol. deamido-NAD+:ammonia ligase (AMP-forming) (EC 6.3.1.5), encoded by CP118955_1_2027. KEGG R00189; MetaNetX MNXR101897.